Nitrogen metabolism in Agrobacterium tumefaciens CCNWGS0286
Subsystem of AGORA2 Agrobacterium tumefaciens CCNWGS0286, a genome-scale metabolic model of Agrobacterium tumefaciens CCNWGS0286, version 2.01. It holds 6 reactions and 4 genes.

1. Nitrous-oxide:(acceptor) oxidoreductase (NO-forming), periplasmatic
   Menaquinol 8 [cytosol] + 2 Nitric oxide [periplasm] <-> Water [periplasm] + Menaquinone 8 [cytosol] + Nitrous oxide [periplasm]

2. Cytochrome cd1 nitrite reductase (EC:1.7.2.1)
   Ferricytochrome c + Water + Nitric oxide <-> Ferrocytochrome C + 2 proton + Nitrite  (cytosol)
   Genes: 1082932.3.1782_43.peg

3. Reduced azurin oxygen oxidoreductase
   Water + Nitric oxide + Oxidized azurin <-> 2 proton + Nitrite + Reduced azurin  (cytosol)
   Genes: ATCR1_RS08795

4. nitrate reductase NADH, EC 1.7.1.1
   proton + Nicotinamide adenine dinucleotide - reduced + Nitrate -> Water + Nicotinamide adenine dinucleotide + Nitrite  (cytosol)
   Genes: 1082932.3.2550_34.peg

5. nitrate reductase NADPH, EC 1.7.1.3
   proton + Nicotinamide adenine dinucleotide phosphate - reduced + Nitrate -> Water + Nicotinamide adenine dinucleotide phosphate + Nitrite  (cytosol)
   Genes: 1082932.3.2550_34.peg

6. Ureidoglycolate hydrolase, EC 3.5.3.19
   Water + 2 proton + (-)-Ureidoglycolate -> Carbon dioxide + glyoxylate + 2 Ammonium  (cytosol)
   Genes: ATCR1_RS22060

Genes: 1082932.3.1782_43.peg, 1082932.3.2550_34.peg, ATCR1_RS08795, ATCR1_RS22060